L-histidine biosynthesis in an organism or community that the file does not name
Subsystem of akk_GCF_018847135.1 (Zhangjyfree/fast-mic-manuscript), a genome-scale metabolic model of an organism or community that the file does not name. It holds 11 reactions and 8 genes.

reaction | equation | compartment | EC | gene rule | PMID
1-(5-phospho-D-ribosyl)-ATP:diphosphate phospho-alpha-D-ribosyl-transferase | ATP + PRPP -> PPi + H+ + Phosphoribosyl-ATP | cytosol | 2.4.2.17 | NZ_CP072025_1_1272 | -
Phosphoribosyl-ATP pyrophosphohydrolase | H2O + Phosphoribosyl-ATP -> PPi + 2 H+ + Phosphoribosyl-AMP | cytosol | 3.6.1.31 | - | -
1-(5-phospho-D-ribosyl)-AMP 1,6-hydrolase | H2O + Phosphoribosyl-AMP <-> phosphoribosylformiminoaicar-phosphate | cytosol | 3.5.4.19 | - | -
N-(5'-Phospho-D-ribosylformimino)-5-amino-1- (5''-phospho-D-ribosyl)-4-imidazolecarboxamide ketol-isomerase | H+ + phosphoribosylformiminoaicar-phosphate <-> phosphoribulosylformimino-AICAR-phosphate | cytosol | 5.3.1.16 | NZ_CP072025_1_1579 | -
Imidazole-glycerol-3-phosphate synthase | 2 H+ + L-Glutamate + D-erythro-imidazol-glycerol-phosphate + AICAR <-> L-Glutamine + phosphoribulosylformimino-AICAR-phosphate | cytosol | 4.3.2.10 | NZ_CP072025_1_939 | -
L-Histidinol-phosphate phosphohydrolase | H2O + L-histidinol-phosphate -> Phosphate + L-Histidinol | cytosol | 3.1.3.15 | NZ_CP072025_1_1492 or NZ_CP072025_1_1517 | -
L-Histidinol:NAD+ oxidoreductase | H2O + 2 NAD + L-Histidinol -> 3 H+ + 2 NADH + L-Histidine | cytosol | 1.1.1.23 | NZ_CP072025_1_1974 | -
L-Histidinol:NAD+ oxidoreductase | NAD + L-Histidinol <-> H+ + NADH + L-Histidinal | cytosol | 1.1.1.23 | NZ_CP072025_1_1974 | -
L-Histidinal:NAD+ oxidoreductase | H2O + NAD + L-Histidinal -> 2 H+ + NADH + L-Histidine | cytosol | 1.1.1.23 | NZ_CP072025_1_1974 | -
5-Amino-2-oxopentanoate:2-oxoglutarate aminotransferase | 2-Oxoglutarate + L-histidinol-phosphate <-> L-Glutamate + imidazole acetol-phosphate | cytosol | 2.6.1.9 | NZ_CP072025_1_2533 | -
D-erythro-1-(Imidazol-4-yl)glycerol 3-phosphate hydro-lyase | D-erythro-imidazol-glycerol-phosphate -> H2O + imidazole acetol-phosphate | cytosol | 4.2.1.19 | NZ_CP072025_1_1596 | -